AGORA2 Salmonella enterica subsp enterica serovar Enteritidis str 33944, a genome-scale metabolic model of Salmonella enterica subsp enterica serovar Enteritidis str 33944: subsystems with one or two reactions

Toluene degradation
1. (3S)-3-Hydroxyacyl-CoA:NAD+ oxidoreductase (3HACOAOR)
   (Hydroxymethylphenyl)succinyl-CoA + NAD+ <=> Benzoylsuccinyl-CoA + H+ + NADH  (cytosol)
   Genes: SEEE3944_RS38110 or SEEE3944_RS30080
2. 4-Carboxymethyl-4-methylbut-2-en-1,4-olide methylmutase (CMMBMM)
   4-Methylmuconolactone <=> 3-Methylmuconolactone  (cytosol)
   Genes: WP_000098736.1

Carbon fixation pathways in prokaryotes
1. 3-Hydroxypropionyl-CoA hydro-lyase (3HPCOAHL)
   3-hydroxypropanoyl-CoA(4-) <=> H2O + acryloyl-CoA(4-)  (cytosol)
   Genes: (SEEE3944_RS30080 or SEEE3944_RS38110) or (SEEE3944_RS27555 or WP_001069113.1)

alpha-Linolenic acid metabolism
1. 8-[(1R,2R)-3-oxo-2-{(Z)-pent-2-enyl}cyclopentyl]octanoate:NADP+ 4-oxidoreductase (3OPCPOOR)
   8-[(1R,2R)-3-Oxo-2-{(Z)-pent-2-enyl}cyclopentyl]octanoate + NADP+ <=> 9(S),13(S)-12-Oxo-PDA + H+ + NADPH  (cytosol)
   Genes: WP_000814354.1

Glycine, serine and threonine metabolism
1. 2-Aminobut-2-enoate aminohydrolase (spontaneous) (ABAH)
   2-Aminobut-2-enoate + H2O <=> 2-Oxobutanoate + Ammonium  (cytosol)
   Genes: SEEE3944_RS40040

Phosphonate and phosphinate metabolism
1. 2 aminoethylphosphonate pyruvate transaminase (AEPPT), EC 2.6.1.37
   (2-Aminoethyl)phosphonate + Pyruvate => L-alanine + Phosphonoacetaldehyde  (cytosol)
   Genes: SEEE3944_RS40955

Atrazine degradation
1. biuret amidohydrolase (BUAMDH)
   Biuret + H2O <=> Allophanate + Ammonium  (cytosol)
   Genes: WP_000114987.1 or SEEE3944_RS27940
2. Biuret amidohydrolase (BURTADH)
   Biuret + H2O + H+ <=> CO2 + Ammonium + Urea  (cytosol)
   Genes: WP_000114987.1 or SEEE3944_RS27940

Transport, extracellular
1. Benzamide diffusion extracellular to periplasm (BZAMtex)
   Benzamide [extracellular space] <=> Benzamide [periplasm]

Benzoate degradation
1. 1,2-dihydrodihydroxybenzoate dehydrogenase (BZDIOLDH), EC 1.3.1.25
   cis-1,2-dihydroxycyclohexa-3,5-diene-1-carboxylate + NAD+ => Catechol + CO2 + H+ + NADH  (cytosol)
   Genes: WP_000752163.1
2. 4-Carboxy-2-hydroxymuconate semialdehyde Hydrolase (CHMSAH)
   4-Carboxy-2-hydroxymuconate semialdehyde + H2O <=> 4-Carboxy-2-oxo-4-pentenoate + Formate + H+  (cytosol)
   Genes: SEEE3944_RS39915

C5-branched dibasic acid metabolism
1. (3S)-citryl-CoA oxaloacetate-lyase (acetyl-CoA-forming) (CCOAOAAL)
   (3S)-Citryl-CoA <=> Acetyl-CoA + H+ + Oxaloacetate  (cytosol)
   Genes: WP_000478653.1 or SEEE3944_RS41785

Oxidative phosphorylation
1. Cytochrome c peroxidase (CCP), EC 1.11.1.5
   2 Ferrocytochrome C + Hydrogen peroxide + 2 H+ => 2 Ferricytochrome c + 2 H2O  (cytosol)
   Genes: WP_000724474.1
2. Inorganic Diphosphatase (PPA), EC 3.6.1.1
   H2O + Diphosphate => H+ + 2 phosphate  (cytosol)
   Genes: (SEEE3944_RS31285 or WP_000055079.1) or WP_001231952.1

Biosynthesis of siderophore group nonribosomal peptides
1. isochorismatase (ICHORT), EC 3.3.2.1
   H2O + Isochorismate => 2,3-Dihydro-2,3-dihydroxybenzoate + Pyruvate  (cytosol)
   Genes: SEEE3944_RS26065 or WP_001007166.1
2. 2,3-dihydro-2,3-dihydroxybenzoate dehydrogenase (DHBD), EC 1.3.1.28
   2,3-Dihydro-2,3-dihydroxybenzoate + NAD+ <=> 2,3-Dihydroxybenzoate + H+ + NADH  (cytosol)
   Genes: SEEE3944_RS26070

Nicotine degradation
1. 2,6-dihydroxypseudooxynicotine hydrolase (DHPONHL)
   2,6-Dihydroxypseudooxynicotine + H2O <=> 2,6-Dihydroxypyridine + 4-Methylaminobutyrate + H+  (cytosol)
   Genes: SEEE3944_RS39915
2. 2,3-Dimethylmalate pyruvate-lyase (DMMPL)
   2,3-Dimethylmalate <=> Propionate + Pyruvate  (cytosol)
   Genes: WP_000640013.1

tRNA Charging
1. glutamyl-tRNA reductase (GLUTRR), EC 1.2.1.70
   L-Glutamyl-tRNA(Glu) + H+ + NADPH => L-Glutamate 1-semialdehyde + NADP+ + tRNA (Glu)  (cytosol)
   Genes: SEEE3944_RS34145 or WP_000173208.1
2. Glutamyl-tRNA synthetase (GLUTRS), EC 6.1.1.17
   ATP + L-glutamate + tRNA (Glu) => AMP + L-Glutamyl-tRNA(Glu) + Diphosphate  (cytosol)
   Genes: SEEE3944_RS29925

Inorganic ion metabolism
1. Hg:NADP+ oxidoreductase (HGOR)
   Mercury + NADP+ <=> H+ + Hg2+ + NADPH  (cytosol)
   Genes: SEEE3944_RS34670

Xylene degradation
1. 2-Hydroxy-6-oxo-7-methylocta-2,4-dienoate acylhydrolase (HMODAH)
   2-Hydroxy-6-oxo-7-methylocta-2,4-dienoate + H2O <=> H+ + Isobutyrate, 2-Methylpropanoate + 2-Oxopent-4-enoate  (cytosol)
   Genes: SEEE3944_RS39915
2. 2-hydroxymuconic semi-aldehyde (m-xylene) (HMSALD)
   Acetate + H+ + 2-Oxopent-4-enoate <=> 2-Hydroxy-6-oxo-hept-2,4-dienoate + H2O  (cytosol)
   Genes: SEEE3944_RS39915

Arachidonic acid metabolism
1. Glutathione Peroxidase (HMR_0960), EC 1.11.1.9
   5(S)-HPETE(1-) + 2 Reduced glutathione => 5(S)-HETE + Oxidized glutathione + H2O  (cytosol)
   Genes: WP_001181567.1 or SEEE3944_RS46760

Histone phosphorylation
1. [Protein]-L-serine epimerase (LSERE)
   Protein serine <=> [Protein]-D-serine  (cytosol)
   Genes: SEEE3944_RS38405 or WP_000201805.1
2. ATP:protein-L-histidine N(pi)-phosphotransferase (PHPT)
   ATP + Protein histidine => ADP + H+ + Protein N-pros-phosphohistidine  (cytosol)
   Genes: WP_000095689.1 or SEEE3944_RS37145 or SEEE3944_RS30335

Limonene and pinene degradation
1. cis-2-Methyl-5-isopropylhexa-2,5-dienal dehydrogenase (MIPHDDH)
   cis-2-Methyl-5-isopropylhexa-2,5-dienal + H2O + NAD+ <=> cis-2-Methyl-5-isopropylhexa-2,5-dienoic acid + 2 H+ + NADH  (cytosol)
   Genes: WP_000799940.1 or SEEE3944_RS45015 or WP_001289141.1
2. trans-2-Methyl-5-isopropylhexa-2,5-dienal dehydrogenase (TMIPHDH)
   H2O + NAD+ + trans-2-Methyl-5-isopropylhexa-2,5-dienal <=> 2 H+ + NADH + trans-2-Methyl-5-isopropylhexa-2,5-dienoic acid  (cytosol)
   Genes: SEEE3944_RS45015 or WP_000799940.1 or WP_001289141.1

Alkaloid synthesis
1. N-Methylputrescine:Oxygen Oxidoreductase (Deaminating) (NMPTRCOX), EC 1.4.3.6
   N-methylputrescinium(2+) + O2 => 1-methylpyrrolinium + Hydrogen peroxide + Ammonium  (cytosol)
   Genes: WP_001094307.1

Naphthalene degradation
1. Spore photoproduct lyase (EC 4.1.99.-) (NP2MSUCCS)
   2-Methylnaphthalene + Fumarate => Naphthyl-2-methyl-succinic acid  (cytosol)
   Genes: WP_001076978.1
2. Acetyl-CoA:acetoacetyl-CoA transferase, alpha subunit (EC 2.8.3.8) (SNCOAT), EC 2.8.3.-
   Naphthyl-2-methyl-succinic acid + Succinyl-CoA <=> Naphthyl-2-methyl-succinyl-CoA + Succinate  (cytosol)
   Genes: SEEE3944_RS33155 and SEEE3944_RS33155

Chloroalkane and chloroalkene degradation
1. 3-Oxopropanoate hydro-lyase (OPHL)
   3-oxopropanoate <=> H2O + Propynoate  (cytosol)
   Genes: WP_000157764.1

D-Arginine and D-ornithine metabolism
1. Ornithine racemase (ORNR)
   Ornithine <=> D-ornithinium(1+)  (cytosol)
   Genes: SEEE3944_RS38110 or SEEE3944_RS30080

Oxalate metabolism
1. Oxalate:CoA ligase (AMP-forming) (OXACOAL), EC 6.2.1.8
   ATP + CoA + H+ + oxalate(2-) <=> AMP + oxalyl-CoA + Diphosphate  (cytosol)
   Genes: SEEE3944_RS39945

Cyanoamino acid metabolism
1. (Z)-phenylacetaldehyde-oxime hydro-lyase (PACALDOHL)
   (Z)-Phenylacetaldehyde oxime <=> Benzyl cyanide + H2O  (cytosol)
   Genes: WP_000976814.1 or SEEE3944_RS38535 or SEEE3944_RS43860 or SEEE3944_RS32090 or WP_000197907.1

Aminophosphonate metabolism
1. phosphonoacetaldehyde hydrolase (PACTH), EC 3.11.1.1
   H2O + Phosphonoacetaldehyde => Acetaldehyde + phosphate  (cytosol)
   Genes: WP_001675137.1 or SEEE3944_RS40960

CoA catabolism
1. (R)-Pantetheine Amidohydrolase (PNTEH), EC 3.5.1.92
   H2O + pantetheine => cysteaminium + (R)-Pantothenate  (cytosol)
   Genes: WP_000368441.1 or SEEE3944_RS25605
2. ATP:Pantothenate 4-Phosphotransferase (r0679), EC 2.7.1.33
   N-[(R)-pantothenoyl]-L-cysteinate + ATP <=> N-((R)-4-Phosphopantothenoyl)-L-cysteine + ADP + H+  (cytosol)
   Genes: SEEE3944_RS27335

Lipoate metabolism
1. RE1944 (RE1944C), EC 2.3.1.65
   ATP + Lipoate <=> lipoyl-AMP(1-) + Diphosphate  (cytosol)
   Genes: SEEE3944_RS28285 or SEEE3944_RS28280

Phosphatidylinositol phosphate metabolism
1. RE3270C
   H2O + 1-phosphatidyl-1D-myo-inositol 3-phosphate(3-) <=> 1-phosphatidyl-1D-myo-inositol(1-) + phosphate  (cytosol)
   Genes: WP_000106848.1

Carbon fixation in photosynthetic organisms
1. Sedoheptulose 1,7-bisphosphate 1-phosphohydrolase (S17BPH)
   H2O + Sedoheptulose 1,7-bisphosphate => phosphate + Sedoheptulose 7-phosphate  (cytosol)
   Genes: SEEE3944_RS34575

Isoquinoline alkaloid biosynthesis
1. S-Adenosyl-L-methionine:unsaturated-phospholipid methyltransferase (SALMMT)
   S-Adenosyl-L-methionine + Phospholipid olefinic fatty acid <=> S-Adenosyl-L-homocysteine + H+ + Phospholipid methylene fatty acid  (cytosol)
   Genes: SEEE3944_RS38050

Bile acid synthesis
1. Alcohol Dehydrogenase Bile Acid Biosynthesis (r0739)
   NAD+ + 5beta-cholestane-3alpha,7alpha,26-triol <=> H+ + NADH + 3alpha,7alpha-dihydroxy-5beta-cholestan-26-al  (cytosol)
   Genes: SEEE3944_RS31040 or WP_000645184.1 or SEEE3944_RS43635 or SEEE3944_RS38175 or WP_000864924.1 or WP_000152558.1